# Cardiolipin Biosynthesis CL(i-13:0/a-21:0/i-18:0/i-21:0) (SMP0056465, PW057383)

Organism: Homo sapiens
Category: Metabolite Pathway / Disease

## Summary
Cardiolipin (CL) is an important component of the inner mitochondrial membrane where it constitutes about 20% of the total lipid composition. It is essential for the optimal function of numerous enzymes that are involved in mitochondrial energy metabolism. (Wikipedia) Cardiolipin biosynthesis occurs mainly in the mitochondria, but there also exists an alternative synthesis route for CDP-diacylglycerol that takes place in the endoplasmic reticulum. This second route may supplement this pathway. All membrane-localized enzymes are coloured dark green in the image. First, dihydroxyacetone phosphate (or glycerone phosphate) from glycolysis is used by the cytosolic enzyme glycerol-3-phosphate dehydrogenase [NAD(+)] to synthesize sn-glycerol 3-phosphate. Second, the mitochondrial outer membrane enzyme glycerol-3-phosphate acyltransferase esterifies an acyl-group to the sn-1 position of sn-glycerol 3-phosphate to form 1-acyl-sn-glycerol 3-phosphate (lysophosphatidic acid or LPA). Third, the enzyme 1-acyl-sn-glycerol-3-phosphate acyltransferase converts LPA into phosphatidic acid (PA or 1,2-diacyl-sn-glycerol 3-phosphate) by esterifying an acyl-group to the sn-2 position of the glycerol backbone. PA is then transferred to the inner mitochondrial membrane to continue cardiolipin synthesis. Fourth, magnesium-dependent phosphatidate cytidylyltransferase catalyzes the conversion of PA into CDP-diacylglycerol. Fifth, CDP-diacylglycerol--glycerol-3-phosphate 3-phosphatidyltransferase synthesizes phosphatidylglycerophosphate (PGP). Sixth, phosphatidylglycerophosphatase and protein-tyrosine phosphatase dephosphorylates PGP to form phosphatidylglycerol (PG). Last, cardiolipin synthase catalyzes the synthesis of cardiolipin by transferring a phosphatidyl group from a second CDP-diacylglycerol to PG. It requires a divalent metal cation cofactor. Newly synthesized cardiolipins undergo remodeling, a process carried out by the enzyme tafazzin. A mutated tafazzin gene disrupts this post-synthetic remodeling and causes Barth syndrome (BTHS), an X-linked human disease (PMID: 16973164). BTHS patients seem to lack acyl specificity and consequently, many potential cardiolipin species can exist (PMID: 16226238).

## Reactions and transport
1. NADH + Dihydroxyacetone phosphate + Hydrogen Ion => NAD + Glycerol 3-phosphate; enzyme: Glycerol-3-phosphate dehydrogenase [NAD(+)], cytoplasmic (GPD1)
2. Isotridecanoyl-CoA + Glycerol 3-phosphate => Coenzyme A + LPA(i-13:0/0:0); enzyme: Glycerol-3-phosphate acyltransferase 1, mitochondrial (GPAM)
3. LPA(i-13:0/0:0) + Anteisoheneicosanoyl-CoA => Coenzyme A + PA(i-13:0/a-21:0); enzyme: 1-acyl-sn-glycerol-3-phosphate acyltransferase epsilon (AGPAT5)
4. Cytidine triphosphate + PA(i-13:0/a-21:0) => Pyrophosphate + CDP-DG(i-13:0/a-21:0); enzyme: Phosphatidate cytidylyltransferase 2 (CDS2); EC 2.7.7.41
5. CDP-DG(i-13:0/a-21:0) + Glycerol 3-phosphate => Cytidine monophosphate + PGP(i-13:0/a-21:0); enzyme: CDP-diacylglycerol--glycerol-3-phosphate 3-phosphatidyltransferase, mitochondrial (PGS1); EC 2.7.8.5
6. PGP(i-13:0/a-21:0) + Water => PG(i-13:0/a-21:0) + Phosphate; enzyme: Phosphatidylglycerophosphatase and protein-tyrosine phosphatase 1 (PTPMT1)
7. CDP-DG(i-18:0/i-21:0) + PG(i-13:0/a-21:0) => Cytidine monophosphate + CL(i-13:0/a-21:0/i-18:0/i-21:0); enzyme: Cardiolipin synthase (CRLS1)

## Linked pathways
Glycolysis via Dihydroxyacetone phosphate

## Proteins
Phosphatidate cytidylyltransferase 2 (CDS2, O95674); Cardiolipin synthase (CRLS1, Q9UJA2); CDP-diacylglycerol--glycerol-3-phosphate 3-phosphatidyltransferase, mitochondrial (PGS1, Q32NB8); Glycerol-3-phosphate acyltransferase 1, mitochondrial (GPAM, Q9HCL2); Glycerol-3-phosphate dehydrogenase [NAD(+)], cytoplasmic (GPD1, P21695); Phosphatidylglycerophosphatase and protein-tyrosine phosphatase 1 (PTPMT1, Q8WUK0); 1-acyl-sn-glycerol-3-phosphate acyltransferase epsilon (AGPAT5, Q9NUQ2)

## Metabolites
Anteisoheneicosanoyl-CoA; CDP-DG(i-13:0/a-21:0); CDP-DG(i-18:0/i-21:0); CL(i-13:0/a-21:0/i-18:0/i-21:0); Coenzyme A; Cytidine monophosphate; Cytidine triphosphate; Dihydroxyacetone phosphate; Glycerol 3-phosphate; Hydrogen Ion; Isotridecanoyl-CoA; LPA(i-13:0/0:0); NAD; NADH; PA(i-13:0/a-21:0); PG(i-13:0/a-21:0); PGP(i-13:0/a-21:0); Phosphate; Pyrophosphate; Water

## References
PMID 16678169, PMID 21173190, PMID 22409430, PMID 18238778, PMID 16460752, PMID 24549054, PMID 7772607, PMID 14702039, PMID 17974005